Ribosome - Labrenzia sp. PHM005
KEGG pathway labp03010
Organism: Labrenzia sp. PHM005 (Prokaryotes > Bacteria > Alphaproteobacteria > Labrenzia)
Genes are placed on KEGG's reference pathway by orthology. The organism may not use every step.
Class: Genetic Information Processing > Translation

[Genes]
* FJ695_01465: 30S ribosomal protein S1 [K02945]
* rpsB (FJ695_16330): 30S ribosomal protein S2 [K02967]
* rpsC (FJ695_15055): 30S ribosomal protein S3 [K02982]
* rpsD (FJ695_14070): 30S ribosomal protein S4 [K02986]
* FJ695_15110: 30S ribosomal protein S5 [K02988]
* FJ695_20495: 30S ribosomal protein S6 [K02990]
* rpsG (FJ695_15005): 30S ribosomal protein S7 [K02992]
* rpsH (FJ695_15095): 30S ribosomal protein S8 [K02994]
* rpsI (FJ695_19435): 30S ribosomal protein S9 [K02996]
* rpsJ (FJ695_15020): 30S ribosomal protein S10 [K02946]
* rpsK (FJ695_15140): 30S ribosomal protein S11 [K02948]
* FJ695_15000: 30S ribosomal protein S12 [K02950]
* rpsM (FJ695_15135): 30S ribosomal protein S13 [K02952]
* rpsN (FJ695_15090): 30S ribosomal protein S14 [K02954]
* rpsO (FJ695_02105): 30S ribosomal protein S15 [K02956]
* rpsP (FJ695_05335): 30S ribosomal protein S16 [K02959]
* rpsQ (FJ695_15070): 30S ribosomal protein S17 [K02961]
* rpsR (FJ695_20500): 30S ribosomal protein S18 [K02963]
* rpsS (FJ695_15045): 30S ribosomal protein S19 [K02965]
* FJ695_02310: 30S ribosomal protein S20 [K02968]
* rpsU (FJ695_07430): 30S ribosomal protein S21 [K02970]
* FJ695_14970: 50S ribosomal protein L1 [K02863]
* rplB (FJ695_15040): 50S ribosomal protein L2 [K02886]
* FJ695_15025: 50S ribosomal protein L3 [K02906]
* rplD (FJ695_15030): 50S ribosomal protein L4 [K02926]
* rplE (FJ695_15085): 50S ribosomal protein L5 [K02931]
* FJ695_15100: 50S ribosomal protein L6 [K02933]
* FJ695_14980: 50S ribosomal protein L7/L12 [K02935]
* FJ695_20505: 50S ribosomal protein L9 [K02939]
* FJ695_14975: 50S ribosomal protein L10 [K02864]
* rplK (FJ695_14965): 50S ribosomal protein L11 [K02867]
* rplM (FJ695_19440): 50S ribosomal protein L13 [K02871]
* rplN (FJ695_15075): 50S ribosomal protein L14 [K02874]
* FJ695_15120: 50S ribosomal protein L15 [K02876]
* rplP (FJ695_15060): 50S ribosomal protein L16 [K02878]
* FJ695_15150: 50S ribosomal protein L17 [K02879]
* FJ695_15105: 50S ribosomal protein L18 [K02881]
* FJ695_04885: 50S ribosomal protein L19 [K02884]
* rplT (FJ695_04230): 50S ribosomal protein L20 [K02887]
* FJ695_01250: 50S ribosomal protein L21 [K02888]
* FJ695_15050: 50S ribosomal protein L22 [K02890]
* FJ695_15035: 50S ribosomal protein L23 [K02892]
* FJ695_15080: 50S ribosomal protein L24 [K02895]
* FJ695_11610: 50S ribosomal protein L25/general stress protein Ctc [K02897]
* FJ695_01245: 50S ribosomal protein L27 [K02899]
* FJ695_06235: 50S ribosomal protein L28 [K02902]
* FJ695_15065: 50S ribosomal protein L29 [K02904]
* rpmD (FJ695_15115): 50S ribosomal protein L30 [K02907]
* FJ695_07485: 50S ribosomal protein L31 [K02909]
* FJ695_04315: 50S ribosomal protein L32 [K02911]
* rpmG (FJ695_20210): 50S ribosomal protein L33 [K02913]
* FJ695_00465: 50S ribosomal protein L34 [K02914]
* rpmI (FJ695_04235): 50S ribosomal protein L35 [K02916]
* FJ695_07340: 50S ribosomal protein L36 [K02919]
* FJ695_03685: 16S ribosomal RNA [K01977]
* FJ695_02925: 16S ribosomal RNA [K01977]
* FJ695_07015: 16S ribosomal RNA [K01977]
* FJ695_02910: 23S ribosomal RNA [K01980]
* FJ695_07030: 23S ribosomal RNA [K01980]
* FJ695_03670: 23S ribosomal RNA [K01980]
* rrf (FJ695_02905): 5S ribosomal RNA [K01985]
* rrf (FJ695_07035): 5S ribosomal RNA [K01985]
* rrf (FJ695_03665): 5S ribosomal RNA [K01985]
